One subsystem of 1946415.0 (lanl/friendlyNets), a genome-scale metabolic model of Dialister sp. UBA1703: 16 reactions and 16 genes.
The model file names no subsystems; reactions are grouped by the subsystem or pathway that their identifiers have in BiGG, VMH, KEGG or MetaCyc, so a group may be only a fragment of its pathway.

1. ATP:L-aspartate 4-phosphotransferase, EC 2.7.2.4
   ATP + L-Aspartate ⇌ 4-Phospho-L-aspartate + ADP  (cytosol)
   Genes: MCI6791889.1

2. L-Aspartate-4-semialdehyde:NADP+ oxidoreductase (phosphorylating), EC 1.2.1.11
   NADPH + H+ + 4-Phospho-L-aspartate → NADP + Phosphate + L-Aspartate4-semialdehyde  (cytosol)
   Genes: MCI6792620.1

3. L-Homoserine:NAD+ oxidoreductase, EC 1.1.1.3
   L-Homoserine + NAD ⇌ NADH + H+ + L-Aspartate4-semialdehyde  (cytosol)
   Genes: MCI6792321.1

4. L-Homoserine:NADP+ oxidoreductase, EC 1.1.1.3
   NADP + L-Homoserine ⇌ NADPH + H+ + L-Aspartate4-semialdehyde  (cytosol)
   Genes: MCI6792321.1

5. ATP:(R)-glycerate 3-phosphotransferase, EC 2.7.1.31
   Glycerate + ATP → 3-Phosphoglycerate + ADP + H+  (cytosol)
   Genes: MCI6793071.1

6. 3-Phospho-D-glycerate:NAD+ 2-oxidoreductase, EC 1.1.1.95
   NAD + 3-Phosphoglycerate ⇌ 3-Phosphonooxypyruvate + NADH + H+  (cytosol)
   Genes: MCI6791866.1 or MCI6792286.1

7. 3-Phosphoserine:2-oxoglutarate aminotransferase, EC 2.6.1.52
   2-Oxoglutarate + phosphoserine ⇌ L-Glutamate + 3-Phosphonooxypyruvate  (cytosol)
   Genes: MCI6791865.1

8. ATP:L-homoserine O-phosphotransferase, EC 2.7.1.39
   ATP + L-Homoserine → O-Phospho-L-homoserine + ADP + H+  (cytosol)
   Genes: MCI6792322.1

9. O-phospho-L-homoserine phosphate-lyase (adding water;L-threonine-forming), EC 4.2.3.1, 4.2.99.2
   H2O + O-Phospho-L-homoserine → Phosphate + L-Threonine  (cytosol)
   Genes: MCI6792250.1

10. L-threonine acetaldehyde-lyase (glycine-forming), EC 4.1.2.5
   L-Threonine ⇌ Glycine + Acetaldehyde  (cytosol)
   Genes: MCI6792830.1

11. 5,10-Methylenetetrahydrofolate:glycine hydroxymethyltransferase, EC 2.1.2.1
   H2O + Glycine + 5-10-Methylenetetrahydrofolate ⇌ Tetrahydrofolate + L-Serine  (cytosol)
   Genes: MCI6792993.1

12. L-serine ammonia-lyase, EC 4.2.1.13, 4.3.1.17, 4.3.1.19
   L-Serine → Pyruvate + NH3  (cytosol)
   Genes: MCI6792150.1 and MCI6792149.1

13. L-serine hydro-lyase [adding 1-C-(indol-3-yl)glycerol 3-phosphate; L-tryptophan and glyceraldehyde-3-phosphate-forming], EC 4.2.1.20
   L-Serine + Indoleglycerol phosphate → H2O + L-Tryptophan + Glyceraldehyde3-phosphate  (cytosol)
   Genes: MCI6792062.1 and MCI6793016.1

14. L-serine hydro-lyase (adding homocysteine; L-cystathionine-forming), EC 4.2.1.22
   L-Serine + Homocysteine → H2O + (2R)-2-azaniumyl-4-{[(2R)-2-azaniumyl-2-carboxylatoethyl]sulfanyl}butanoate  (cytosol)

15. L-Allothreonine acetaldehyde-lyase, EC 4.1.2.48, 4.1.2.49, 4.1.2.5
   L-Allothreonine ⇌ Glycine + Acetaldehyde  (cytosol)
   Genes: MCI6792830.1

16. O-phospho-L-serine phosphohydrolase, EC 3.1.3.3
   phosphoserine + H2O → Phosphate + L-Serine  (cytosol)
   Genes: MCI6791785.1

Subsystem: Glycine, serine and threonine metabolism